Arginine and proline metabolism in Mycobacterium leprae TN
Subsystem of KBase model GCF_000195855.1, a genome-scale metabolic model of Mycobacterium leprae TN. It holds 17 reactions and 12 genes.
The model file names no subsystems; reactions are grouped by the subsystem or pathway that their identifiers have in BiGG, VMH, KEGG or MetaCyc, so a group may be only a fragment of its pathway.

- O2 + D-Proline → H2O2 + H+ + 1-Pyrroline-2-carboxylate in the cytosol. D-Proline:oxygen oxidoreductase (deaminating) (EC 1.4.3.3), encoded by ML2011.
- 2-Oxoglutarate + N-Acetylornithine ⇌ L-Glutamate + 2-Acetamido-5-oxopentanoate in the cytosol. N2-Acetyl-L-ornithine:2-oxoglutarate aminotransferase (EC 2.6.1.11), encoded by ML1409.
- ATP + L-Glutamate ⇌ ADP + L-Glutamyl 5-phosphate in the cytosol. ATP:L-glutamate 5-phosphotransferase (EC 2.7.2.11), encoded by ML1464.
- NADPH + H+ + L-Glutamyl 5-phosphate → NADP + Phosphate + L-Glutamate5-semialdehyde in the cytosol. L-glutamate-5-semialdehyde:NADP+ 5-oxidoreductase (phosphorylating) (EC 1.2.1.41), encoded by ML1458.
- L-Glutamate5-semialdehyde → H2O + H+ + 1-Pyrroline-5-carboxylate in the cytosol. L-glutamate 5-semialdehyde dehydratase (spontaneous), no gene assigned.
- NADP + L-Proline ⇌ NADPH + 2 H+ + 1-Pyrroline-5-carboxylate in the cytosol. L-Proline:NADP+ 5-oxidoreductase (EC 1.5.1.2), encoded by ML2430.
- NAD + L-Proline ⇌ NADH + 2 H+ + 1-Pyrroline-5-carboxylate in the cytosol. L-Proline:NAD+ 5-oxidoreductase (EC 1.5.1.2), encoded by ML2430.
- Acetyl-CoA + L-Glutamate → CoA + H+ + N-Acetyl-L-glutamate in the cytosol. Acetyl-CoA:L-glutamate N-acetyltransferase (EC 2.3.1.1), encoded by ML1407.
- L-Glutamate + N-Acetylornithine ⇌ Ornithine + N-Acetyl-L-glutamate in the cytosol. N2-Acetyl-L-ornithine:L-glutamate N-acetyltransferase (EC 2.3.1.35), encoded by ML1407.
- Ornithine + Carbamoylphosphate → Phosphate + H+ + Citrulline in the cytosol. Carbamoyl-phosphate:L-ornithine carbamoyltransferase (EC 2.1.3.3), encoded by ML1410.
- Ornithine + H+ → CO2 + Putrescine in the cytosol. L-ornithine carboxy-lyase (putrescine-forming) (EC 4.1.1.17), no gene assigned.
- ATP + N-Acetyl-L-glutamate ⇌ ADP + n-acetylglutamyl-phosphate in the cytosol. ATP:N-acetyl-L-glutamate 5-phosphotransferase (EC 2.7.2.8), encoded by ML1408.
- NADPH + H+ + n-acetylglutamyl-phosphate → NADP + Phosphate + 2-Acetamido-5-oxopentanoate in the cytosol. N-acetyl-L-glutamate-5-semialdehyde:NADP+ 5-oxidoreductase (phosphrylating) (EC 1.2.1.38), encoded by ML1406.
- O2 + cis-4-Hydroxy-D-proline → H2O2 + H+ + 1-Pyrroline-4-hydroxy-2-carboxylate in the cytosol. cis-4-Hydroxy-D-proline:oxygen oxidoreductase (deaminating) (EC 1.4.3.3), encoded by ML2011.
- H2O + NADP + 4-Aminobutanal → NADPH + 2 H+ + GABA in the cytosol. 4-Aminobutyraldehyde:NAD+ oxidoreductase (EC 1.2.1.3), encoded by ML2639.
- H2O + NAD + 4-Aminobutanal → NADH + 2 H+ + GABA in the cytosol. 4-aminobutanal:NAD+ 1-oxidoreductase (EC 1.2.1.-, 1.2.1.19, 1.2.1.3), encoded by ML2639.
- H2O + 3 H+ + Allophanate → 2 CO2 + 2 NH3 in the cytosol. Urea-1-carboxylate amidohydrolase (EC 3.5.1.54), encoded by ML2549 and ML2550.

Genes: ML1464, ML1407, ML2011, ML1409, ML1408, ML2430, ML2639, ML1458, ML1406, ML2549, ML2550, ML1410